One subsystem of Path2Models BMID000000140871, a genome-scale metabolic model of Archaeoglobus fulgidus (strain ATCC 49558 / VC-16 / DSM 4304 / JCM 9628 / NBRC 100126): 1 reaction and 7 genes.
The model assigns no subsystems; reactions are grouped by the KEGG pathway of their KEGG reaction, so a group may be only a fragment of its pathway. Arrows are two-way because the pipeline did not curate directions.

1. R05506, EC 2.3.1.-, 2.3.1.16
   CoA + 3-oxo-3-phenylpropionyl-CoA <=> acetyl-CoA(4-) + benzoyl-CoA  (intracellular)
   Genes: AF_RS06525 or MetaCyc_GJBC_18_MONOMER or MetaCyc_GJBC_138_MONOMER or MetaCyc_GJBC_205_MONOMER or MetaCyc_GJBC_206_MONOMER or MetaCyc_GJBC_1222_MONOMER or MetaCyc_GJBC_1319_MONOMER

Subsystem: Ethylbenzene degradation